Citric acid cycle in Staphylococcus aureus M0001
Subsystem of AGORA2 Staphylococcus aureus M0001, a genome-scale metabolic model of Staphylococcus aureus M0001, version 2.01. It holds 21 reactions and 21 genes.

- Citrate ⇌ cis-Aconitate + H2O in the cytosol. aconitase (half-reaction A, Citrate hydro-lyase) (EC 4.2.1.3), encoded by SWC_RS08435 and unknown gene.
- cis-Aconitate + H2O ⇌ Isocitrate in the cytosol. aconitase (half-reaction B, Isocitrate hydro-lyase) (EC 4.2.1.3), encoded by SWC_RS08435 and unknown gene.
- Isocitrate + NAD+ → 2-Oxoglutarate + CO2 + NADH in the cytosol. isocitrate dehydrogenase NAD irreversible, no gene assigned.
- CO2 + Reduced ferredoxin + Succinyl-CoA ⇌ 2-Oxoglutarate + CoA + Oxidized ferredoxin + H+ in the cytosol. 2-oxoglutarate synthase (rev) (EC 1.2.7.3), encoded by SWC_RS08125 or SWC_RS08130.
- 2-Oxoglutarate + H+ + Thiamine diphosphate → 3-Carboxy-1-hydroxypropyl-ThPP + CO2 in the cytosol. 2-oxoglutarate dehydrogenase (EC 1.2.4.2), encoded by 1157004.3.2066_12.peg or 1157004.3.2067_11.peg.
- 3-Carboxy-1-hydroxypropyl-ThPP + lipoamide ⇌ S-Succinyldihydrolipoamide + Thiamine diphosphate in the cytosol. 3-Carboxy-1-hydroxypropyl-ThPP:lipoamide (EC 1.2.4.2), encoded by 1157004.3.2066_12.peg or 1157004.3.2067_11.peg.
- Isocitrate + NADP+ → 2-Oxoglutarate + CO2 + NADPH in the cytosol. Isocitrate Dehydrogenase (NADP) (EC 1.1.1.42), encoded by 1157004.3.2347_7.peg.
- Citrate + CoA + H+ ⇌ Acetyl-CoA + H2O + Oxaloacetate in the cytosol. Oxaloacetate synthase, reversible (EC 2.3.3.1, 2.3.3.3, 4.1.3.7), encoded by 1157004.3.2348.peg.
- L-malate + NAD+ ⇌ H+ + NADH + Oxaloacetate in the cytosol. Malate Dehydrogenase (EC 1.1.1.299, 1.1.1.37), encoded by 1157004.3.872_38.peg.
- ATP + Oxaloacetate → ADP + CO2 + Phosphoenolpyruvate in the cytosol. phosphoenolpyruvate carboxykinase (EC 4.1.1.49), encoded by 1157004.3.2438_20.peg.
- FADH2 + Ubiquinone-8 ⇌ FAD + Ubiquinol-8 in the cytosol. succinate dehyrdogenase (EC 1.3.99.1), encoded by (SWC_RS07410 and SWC_RS07415) or SWC_RS07405.
- Fumarate + Ubiquinol-8 → Ubiquinone-8 + Succinate in the cytosol. fumarate reductase (EC 1.3.99.1), no gene assigned.
- FAD + Succinate ⇌ FADH2 + Fumarate in the cytosol. succinate dehydrogenase (EC 1.3.5.2), encoded by SWC_RS07415 and SWC_RS07410 and SWC_RS07405.
- Fumarate + H2O ⇌ L-malate in the cytosol. Fumarase (EC 4.2.1.2), encoded by 1157004.3.2499_36.peg.
- FAD + L-malate → FADH2 + Oxaloacetate in the cytosol. (S)-Malate:FAD oxidoreductase, irreversible, encoded by SWC_RS13215 or SWC_RS14395.
- L-malate + Ubiquinone-8 → Oxaloacetate + Ubiquinol-8 in the cytosol. Malate dehydrogenase (ubiquinone 8 as acceptor) (EC 1.1.5.4), encoded by 1157004.3.304_40.peg.
- L-malate + Menaquinone 8 → Menaquinol 8 + Oxaloacetate in the cytosol. Malate dehydrogenase (menaquinone 8 as acceptor) (EC 1.1.5.4), encoded by 1157004.3.304_40.peg.
- Ubiquinone-8 + Succinate → Fumarate + Ubiquinol-8 in the cytosol. succinate dehydrogenase (irreversible) (EC 1.3.5.2), encoded by 1157004.3.1794_32.peg or 1157004.3.1795_27.peg or 1157004.3.1796_28.peg.
- Menaquinone 8 + Succinate → Fumarate + Menaquinol 8 in the cytosol. succinate dehydrogenase (irreversible) (menaquinone8), encoded by 1157004.3.1794_32.peg or 1157004.3.1795_27.peg or 1157004.3.1796_28.peg.
- ATP + CoA + Succinate ⇌ ADP + phosphate + Succinyl-CoA in the cytosol. succinyl-CoA synthetase (ADP-forming) (EC 6.2.1.5), encoded by 1157004.3.1896_21.peg or 1157004.3.1897_20.peg.
- dihydrolipoamide + Succinyl-CoA → S-Succinyldihydrolipoamide + CoA in the cytosol. succinyl-CoA:enzyme N6-(dihydrolipoyl)lysine S-succinyltransferase, irreversible, encoded by 1157004.3.2066_12.peg or 1157004.3.2067_11.peg.